Pathway: Lysine degradation - Rhodococcus sp. DN22
KEGG pathway rhoo00310
Organism: Rhodococcus sp. DN22 (Prokaryotes > Bacteria > Actinomycetota > Rhodococcus)
Projected from a reference pathway through KEGG orthologs, so not all of it need apply to this organism.
Only part of this genome's gene assignments is listed here.
Class: Metabolism > Amino acid metabolism

Reactions:
- 5-Aminopentanoate <=> 5-Oxopentanoate. 5-Aminopentanoate + 2-Oxoglutarate <=> 5-Oxopentanoate + L-Glutamate (R02274, EC 2.6.1.48). Catalysed by 4-aminobutyrate aminotransferase / (S)-3-amino-2-methylpropionate transaminase / 5-aminovalerate transaminase: gabT (RA302_03145), gabT (RA302_27080).
- Crotonoyl-CoA => (S)-3-Hydroxybutanoyl-CoA. (S)-3-Hydroxybutanoyl-CoA <=> Crotonoyl-CoA + H2O (R03026, EC 4.2.1.17). Catalysed by enoyl-CoA hydratase: RA302_11470, RA302_19120; 3-hydroxyacyl-CoA dehydrogenase / enoyl-CoA hydratase / 3-hydroxybutyryl-CoA epimerase: RA302_02090.
- (S)-3-Hydroxybutanoyl-CoA <=> Acetoacetyl-CoA. (S)-3-Hydroxybutanoyl-CoA + NAD+ <=> Acetoacetyl-CoA + NADH + H+ (R01975, EC 1.1.1.35). Catalysed by 3-hydroxyacyl-CoA dehydrogenase / enoyl-CoA hydratase / 3-hydroxybutyryl-CoA epimerase: RA302_02090.
- Acetoacetyl-CoA => Acetyl-CoA. 2 Acetyl-CoA <=> CoA + Acetoacetyl-CoA (R00238, EC 2.3.1.9). Catalysed by acetyl-CoA C-acetyltransferase: RA302_21160, RA302_25720, RA302_27720, RA302_30965.
- Enzyme N6-(dihydrolipoyl)lysine => Enzyme N6-(lipoyl)lysine. Enzyme N6-(dihydrolipoyl)lysine + NAD+ <=> Enzyme N6-(lipoyl)lysine + NADH + H+ (R07618, EC 1.8.1.4). Catalysed by dihydrolipoyl dehydrogenase: lpdA (RA302_07705), lpdA (RA302_22435), lpdA (RA302_24480), lpdA (RA302_29740).
